A KEGG organism pathway
Organism: Burkholderia pseudomallei MSHR305 (Prokaryotes > Bacteria > Betaproteobacteria > Burkholderia)
Genes are placed on KEGG's reference pathway by orthology. The organism may not use every step.

Interactions and regulation (reference wiring, genes placed by orthology):
Key: -> activation, -| inhibition, => induced expression, =| repressed expression, --- binding, -+- dissociation, ..> indirect effect, -/- lost interaction, ... state change.
iscS/BDL_5585 [iscS] -> BDL_5165 [TST]
iscS/BDL_5585 [iscS] -> BDL_522 [tusA]
moaD --- BDL_1540 [moeB]
moaD -> BDL_29 [MOCS2B]
iscS/BDL_5585 [iscS] -> BDL_1540 [moeB]

Genes:
iscS (BDL_3200): cysteine desulfurase IscS [K04487; EC 2.8.1.7]
BDL_5585: beta-eliminating lyase family protein [K04487; EC 2.8.1.7]
BDL_5165: rhodanese-like domain protein [K01011; EC 2.8.1.1, 2.8.1.2]
BDL_522: sulfurtransferase TusA family protein [K04085; EC 2.8.1.-]
trmU (BDL_2553): tRNA (5-methylaminomethyl-2-thiouridylate)-methyltransferase [K00566; EC 2.8.1.13]
BDL_29: moaE family protein [K03635; EC 2.8.1.12]
moaA (BDL_2988): molybdenum cofactor biosynthesis protein A [K03639; EC 4.1.99.22]
moaD (BDL_28): molybdopterin converting factor, subunit 1 [K03636]
BDL_1540: thiF family protein [K21029; EC 2.7.7.80]
moaC (BDL_1241): molybdenum cofactor biosynthesis protein C [K03637; EC 4.6.1.17]
BDL_2956: molybdenum cofactor synthesis domain protein [K03831; EC 2.7.7.75]
thiS (BDL_2245): thiamine biosynthesis protein ThiS [K03154]

Name of this pathway: Sulfur relay system - Burkholderia pseudomallei MSHR305
KEGG pathway bpse04122
Class: Genetic Information Processing > Folding, sorting and degradation

Ubiquitin and ubiquitin-like proteins (Ubls) are signalling messengers that control many cellular functions, such as cell proliferation, apoptosis, and DNA repair. It is suggested that Ub-protein modification evolved from prokaryotic sulfurtransfer systems. Molybdenum cofactor (Moco) and thiamin are sulfur-containing cofactors whose biosynthesis includes a key sulfur transfer step that uses unique sulfur carrier proteins, MoaD and ThiS. Ubiquitin, MoaD, and ThiS are all structurally related proteins whose C-termini are activated through adenylation by homologous E1-like enzymes. s2T biosynthesis may share similar chemistry with Moco and thiamin synthesis. In Saccharomyces cerevisiae, Urm1 and Uba4 function as part of a ubl protein conjugation system, though they have sequence homology to bacterial sulfur-transfer enzymes and the ability to function in sulfur transfer.
